One subsystem of HOT1A3_Union_nogap_model_SEED_model (wosnat/HOT1A3-model), a genome-scale metabolic model of an organism or community that the file does not name: 25 reactions and 16 genes.
The model file names no subsystems; reactions are grouped by the subsystem or pathway that their identifiers have in BiGG, VMH, KEGG or MetaCyc, so a group may be only a fragment of its pathway.

1. 3 O alpha D Galactosyl 1D myo inositol galactohydrolase, EC 3.2.1.22
   H2O + Galactinol <=> Galactose + L-Inositol  (cytosol_0)
   Genes: ACZ81_RS01000

2. D-Galactose:oxygen 6-oxidoreductase, EC 1.1.3.9
   H2O + O2 + Galactose => H2O2 + H+ + D-Galactonate  (cytosol_0)
   Genes: ACZ81_RS12345

3. D-Galactonate hydro-lyase, EC 4.2.1.6
   D-Galactonate => H2O + 2-Dehydro-3-deoxy-D-galactonate  (cytosol_0)
   Genes: ACZ81_RS03220

4. D-Galactono-1,4-lactone hydroxyacylhydrolase, EC 3.1.1.25
   H2O + D-Galactono-1,4-lactone <=> H+ + D-Galactonate  (cytosol_0)
   Genes: ACZ81_RS18745 or ACZ81_RS07285

5. Epimelibiose galactohydrolase, EC 3.2.1.22
   H2O + Epimelibiose <=> Galactose + D-Mannose  (cytosol_0)
   Genes: ACZ81_RS01000

6. melibiose galactohydrolase, EC 3.2.1.22
   H2O + Melibiose <=> D-Glucose + Galactose  (cytosol_0)
   Genes: ACZ81_RS01000

7. Galactosylglycerol galactohydrolase, EC 3.2.1.22
   H2O + Galactosylglycerol <=> Glycerol + Galactose  (cytosol_0)
   Genes: ACZ81_RS01000

8. ATP:D-galactose 1-phosphotransferase, EC 2.7.1.6
   ATP + Galactose => ADP + H+ + D-Galactose 1-phosphate  (cytosol_0)
   Genes: ACZ81_RS00975

9. UTP alpha D galactose 1 phosphate uridylyltransferase, EC 2.7.7.10
   UTP + D-Galactose 1-phosphate => PPi + UDP-galactose  (cytosol_0)
   Genes: ACZ81_RS00970

10. UDPglucose 4-epimerase, EC 5.1.3.2
   UDP-glucose <=> UDP-galactose  (cytosol_0)
   Genes: ACZ81_RS04670

11. UDPglucose:alpha-D-galactose-1-phosphate uridylyltransferase, EC 2.7.7.12
   UDP-glucose + D-Galactose 1-phosphate <=> UDP-galactose + Glucose-1-phosphate  (cytosol_0)
   Genes: ACZ81_RS00970

12. Melibiitol galactohydrolase, EC 3.2.1.22
   H2O + Melibiitol <=> Galactose + Sorbitol  (cytosol_0)
   Genes: ACZ81_RS01000

13. N-Acetyl-D-galactosamine 6-phosphate amidohydrolase, EC 3.5.1.25
   H2O + N-Acetyl-D-galactosamine 6-phosphate <=> Acetate + D-Galactosamine 6-phosphate  (cytosol_0)
   Genes: ACZ81_RS04195 or ACZ81_RS14480

14. rxn11877, EC 5.3.1.-
   H2O + D-Galactosamine 6-phosphate <=> NH3 + H+ + D-Tagatose 6-phosphate  (cytosol_0)
   Genes: ACZ81_RS11880

15. ATP:D-tagatose-6-phosphate 1-phosphotransferase, EC 2.7.1.11, 2.7.1.144, 2.7.1.56
   ATP + D-Tagatose 6-phosphate <=> ADP + H+ + D-Tagatose 1,6-biphosphate  (cytosol_0)
   Genes: ACZ81_RS00975 or ACZ81_RS10020 or ACZ81_RS07315

16. ITP:D-Tagatose 6-phosphate 1-phosphotransferase, EC 2.7.1.11
   ITP + D-Tagatose 6-phosphate <=> H+ + IDP + D-Tagatose 1,6-biphosphate  (cytosol_0)
   Genes: ACZ81_RS10020

17. UTP:D-Tagatose 6-phosphate 1-phosphotransferase, EC 2.7.1.11
   UTP + D-Tagatose 6-phosphate => UDP + H+ + D-Tagatose 1,6-biphosphate  (cytosol_0)
   Genes: ACZ81_RS10020

18. CTP:D-Tagatose 6-phosphate 1-phosphotransferase, EC 2.7.1.11
   CTP + D-Tagatose 6-phosphate => H+ + CDP + D-Tagatose 1,6-biphosphate  (cytosol_0)
   Genes: ACZ81_RS10020

19. a-galactosidase (stachyose), EC 3.2.1.22
   H2O + Stachyose => Galactose + Melitose  (cytosol_0)
   Genes: ACZ81_RS01000

20. Raffinose galactohydrolase, EC 3.2.1.22
   H2O + Melitose => Sucrose + Galactose  (cytosol_0)
   Genes: ACZ81_RS01000

21. sucrose glucohydrolase, EC 3.2.1.10, 3.2.1.20, 3.2.1.48
   H2O + Sucrose => D-Glucose + D-Fructose  (cytosol_0)
   Genes: ACZ81_RS14000

22. 2 dehydro 3 deoxy D galactonate 6 phosphate D glyceraldehyde 3 phosphate lyase pyruvate forming, EC 4.1.2.21, 4.1.2.55
   2-Dehydro-3-deoxy-D-galactonate 6-phosphate <=> Pyruvate + Glyceraldehyde3-phosphate  (cytosol_0)
   Genes: ACZ81_RS03295

23. rxn03838, EC 3.2.1.22
   H2O + Manninotriose => Galactose + Melibiose  (cytosol_0)
   Genes: ACZ81_RS01000

24. ATP:D-galactose 1-phosphotransferase, EC 2.7.1.6
   ATP + alpha-D-Galactose => ADP + H+ + D-Galactose 1-phosphate  (cytosol_0)
   Genes: ACZ81_RS00975

25. Lactose galactohydrolase, EC 3.2.1.108
   H2O + beta-Lactose => beta D-Galactose + ALPHA-D-GLUCOSE  (cytosol_0)
   Genes: ACZ81_RS01185

Genes: ACZ81_RS00975, ACZ81_RS10020, ACZ81_RS07315, ACZ81_RS01000, ACZ81_RS12345, ACZ81_RS03220, ACZ81_RS04670, ACZ81_RS14000, ACZ81_RS11880, ACZ81_RS00970, ACZ81_RS04195, ACZ81_RS14480, ACZ81_RS18745, ACZ81_RS07285, ACZ81_RS03295, ACZ81_RS01185

Subsystem: Galactose metabolism